Nitrogen metabolism in Klebsiella pneumoniae subsp pneumoniae KPNIH8
Subsystem of AGORA2 Klebsiella pneumoniae subsp pneumoniae KPNIH8, a genome-scale metabolic model of Klebsiella pneumoniae subsp pneumoniae KPNIH8, version 2.01. It holds 4 reactions and 4 genes.
Reactions are grouped by the subsystem they have in other AGORA2 strains.

reaction | equation | compartment | EC | gene rule | PMID
NADH:hydroxylamine oxidoreductase | H2O + NAD+ + Ammonium <-> 2 H+ + Hydroxylamine + NADH | cytoplasm | - | KPNIH8_RS13675 or WP_002896412.1 | -
nitric oxide dioxygenase | NADH + 2 Nitric oxide + 2 O2 -> H+ + NAD+ + 2 Nitrate | cytoplasm | 1.14.12.17 | KPNIH8_RS07865 | -
nitrate reductase NADPH | H+ + NADPH + Nitrate -> H2O + NADP+ + Nitrite | cytoplasm | 1.7.1.3 | KPNIH8_RS20345 | -
nitric oxide dioxygenase | NADPH + 2 Nitric oxide + 2 O2 -> H+ + NADP+ + 2 Nitrate | cytoplasm | 1.14.12.17 | KPNIH8_RS07865 | -